KBase model GCF_000270305.1: Nicotinate and nicotinamide metabolism
Organism: Clostridium sp. SY8519
11 reactions and 9 genes.
The model file names no subsystems; reactions are grouped by the subsystem or pathway that their identifiers have in BiGG, VMH, KEGG or MetaCyc, so a group may be only a fragment of its pathway.

1. N-Ribosylnicotinamide:orthophosphate ribosyltransferase (rxn01646_c0), EC 2.4.2.1
   Phosphate + N-Ribosylnicotinamide <-> H+ + Nicotinamide + Ribose 1-phosphate  (cytosol)
   Genes: CXIVA_RS12370 and CXIVA_RS05480
   KEGG R02294

2. Nicotinamide amidohydrolase (rxn00938_c0), EC 3.5.1.19, 3.5.1.4
   H2O + Nicotinamide -> NH3 + Niacin  (cytosol)
   Genes: CXIVA_RS09780
   KEGG R01268

3. Nicotinate D-ribonucleoside:orthophosphate ribosyltransferase (rxn01647_c0), EC 2.4.2.1
   Phosphate + Nicotinate D-ribonucleoside <-> H+ + Niacin + Ribose 1-phosphate  (cytosol)
   Genes: CXIVA_RS12370 and CXIVA_RS05480
   KEGG R02295

4. Nicotinate D-ribonucleotide:diphosphate phosphoribosyltransferase (rxn01265_c0), EC 2.4.2.11
   PPi + Nicotinate ribonucleotide <-> PRPP + Niacin  (cytosol)
   Genes: CXIVA_RS02705
   KEGG R01724

5. Nicotinate-nucleotide:pyrophosphate phosphoribosyltransferase (carboxylating) (rxn02402_c0), EC 2.4.2.19
   H+ + PRPP + Quinolinate -> CO2 + PPi + Nicotinate ribonucleotide  (cytosol)
   Genes: CXIVA_RS06330
   KEGG R03348

6. ATP:nicotinamide-nucleotide adenylyltransferase (rxn02155_c0), EC 2.7.7.1, 2.7.7.18
   ATP + Nicotinate ribonucleotide <-> PPi + Deamido-NAD  (cytosol)
   Genes: CXIVA_RS11405
   KEGG R03005

7. Deamido-NAD+:L-glutamine amido-ligase (AMP-forming) (rxn00190_c0), EC 6.3.5.1
   H2O + ATP + L-Glutamine + Deamido-NAD -> NAD + PPi + AMP + L-Glutamate + 2 H+  (cytosol)
   Genes: CXIVA_RS10735
   KEGG R00257

8. deamido-NAD+:ammonia ligase (AMP-forming) (rxn00138_c0), EC 6.3.1.5, 6.3.5.1
   ATP + NH3 + Deamido-NAD -> NAD + PPi + AMP + 2 H+  (cytosol)
   Genes: CXIVA_RS10735
   KEGG R00189

9. ATP:NAD+ 2'-phosphotransferase (rxn00077_c0), EC 2.7.1.23
   ATP + NAD <-> NADP + ADP + H+  (cytosol)
   Genes: CXIVA_RS12175
   KEGG R00104

10. L-aspartate:oxygen oxidoreductase (rxn00338_c0), EC 1.4.3.16
   O2 + L-Aspartate -> H2O2 + H+ + Iminoaspartate  (cytosol)
   Genes: CXIVA_RS06325
   KEGG R00481

11. glycerone phosphate:iminosuccinate alkyltransferase (cyclizing) (rxn02988_c0), EC 2.5.1.72
   Glycerone-phosphate + Iminoaspartate -> 2 H2O + Phosphate + Quinolinate  (cytosol)
   KEGG R04292